iAalg (maureencarey/paradigm): Selenoamino acid metabolism
Organism: an organism or community that the file does not name
3 reactions and 1 gene.
The model file names no subsystems; reactions are grouped by the subsystem or pathway that their identifiers have in BiGG, VMH, KEGG or MetaCyc, so a group may be only a fragment of its pathway.

1. Selenite:ferredoxin oxidoreductase, cytosol, EC 1.8.7.1
   6 Reduced ferredoxin + Selenite -> 6 Oxidized ferredoxin + 3 H2O + 6 H+ + Selenide  (cytoplasm)

2. Selenophosphate synthase, EC 2.7.9.3
   ATP + H2O + Selenide -> AMP + Phosphate + Selenophosphate  (cytoplasm)
   Genes: H312_01956

3. Selenophosphate synthase, EC 2.7.9.3
   ATP + H2O + Selenide -> AMP + 2 H+ + Phosphate + Selenophosphate  (cytoplasm)
   Genes: H312_01956